AGORA 1.03 Ochrobactrum intermedium LMG 3301: Inositol phosphate metabolism
Organism: Ochrobactrum intermedium LMG 3301
9 reactions and 8 genes.

- Water + 1D-myo-inositol 1-phosphate(2-) -> myo-inositol + hydrogenphosphate in the cytosol. Myo-Inositol 1-Phosphatase (EC 3.1.3.25), encoded by g.2725.peg.1003 or g.2725.peg.2951.
- myo-inositol + Nicotinamide adenine dinucleotide -> 2-Inosose + proton + Nicotinamide adenine dinucleotide - reduced in the cytosol. inositol 2 dehydrogenase (EC 1.1.1.18), encoded by g.2725.peg.2048.
- 2-Inosose -> D-2,3-Diketo 4-deoxy-epi-inositol + Water in the cytosol. 2-Inosose dehydratase (EC 4.2.1.44), encoded by g.2725.peg.2196.
- D-2,3-Diketo 4-deoxy-epi-inositol + Water -> 2-deoxy-5-keto-D-gluconic acid + proton in the cytosol. D-2,3-Diketo 4-deoxy-epi-inositol dehydratase (EC 3.7.1), encoded by g.2725.peg.2501.
- 5-Deoxy glucuronic acid <-> 2-deoxy-5-keto-D-gluconic acid in the cytosol. 5-deoxy-glucuronate isomerase (EC 5.3.1.-), encoded by g.2725.peg.2185.
- ATP + 2-deoxy-5-keto-D-gluconic acid -> ADP + 6-phosphonato-5-dehydro-2-deoxy-D-gluconate(3-) + proton in the cytosol. 2-Deoxy-5-Keto-D-gluconate kinase (EC 2.7.1.92), encoded by g.2725.peg.2185 and g.2725.peg.2386.
- D-2,3-Diketo 4-deoxy-epi-inositol + Water -> 5-Deoxy glucuronic acid + proton in the cytosol. D-2,3-Dikety 4-deoxy-epi-inisitol dehydratase, encoded by g.2725.peg.2501 or g.2725.peg.380.
- Water + 1D-myo-inositol 3-phosphate(2-) -> myo-inositol + hydrogenphosphate in the cytosol. Myo-Inositol 3-Phosphatase (EC 3.1.3.25), encoded by g.2725.peg.1003 or g.2725.peg.2951.
- Water + 1D-myo-inositol 4-phosphate(2-) -> myo-inositol + hydrogenphosphate in the cytosol. Myo-Inositol 4-Phosphatase (EC 3.1.3.25), encoded by g.2725.peg.2951 or g.2725.peg.1003.

Genes: g.2725.peg.2196, g.2725.peg.2185, g.2725.peg.2386, g.2725.peg.2501, g.2725.peg.380, g.2725.peg.2048, g.2725.peg.1003, g.2725.peg.2951